Xylene degradation in Actinobacillus pleuropneumoniae serotype 3 (strain JL03)
Subsystem of Path2Models BMID000000141985, a genome-scale metabolic model of Actinobacillus pleuropneumoniae serotype 3 (strain JL03). It holds 3 reactions and 3 genes.
The model assigns no subsystems; reactions are grouped by the KEGG pathway of their KEGG reaction, so a group may be only a fragment of its pathway. Arrows are two-way because the pipeline did not curate directions.

- H(+) + NADH(2-) + acetyl-CoA(4-) <=> CoA + acetaldehyde + NAD(+) in the intracellular. acetaldehyde:NAD+ oxidoreductase (CoA-acetylating) (EC 1.2.1.10), encoded by APJL_1029 or MetaCyc_GIX7_2111_MONOMER.
- 2-Hydroxy-cis-hex-2,4-dienoate + H2O <=> 4-hydroxy-2-oxohexanoate in the intracellular. R05297 (EC 4.2.1.132, 4.2.1.80), no gene assigned.
- pyruvate + propanal <=> 4-hydroxy-2-oxohexanoate in the intracellular. R05298 (EC 4.1.3.-, 4.1.3.39), encoded by MetaCyc_GIX7_417_MONOMER.